One subsystem of Path2Models BMID000000140880, a genome-scale metabolic model of Pelobacter propionicus (strain DSM 2379): 37 reactions and 47 genes.
The model assigns no subsystems; reactions are grouped by the KEGG pathway of their KEGG reaction, so a group may be only a fragment of its pathway. Arrows are two-way because the pipeline did not curate directions.

- H(+) + GDP-4-dehydro-6-deoxy-alpha-D-mannose(2-) + NADPH ⇌ GDP-beta-L-fucose(2-) + NADP(+) in the intracellular. GDP-L-fucose:NADP+ 4-oxidoreductase (3,5-epimerizing) (EC 1.1.1.271), encoded by Ppro_1425. KEGG R05692.
- H(+) + UDP-N-acetyl-3-O-(1-carboxylatovinyl)-alpha-D-glucosamine + NADPH ⇌ NADP(+) + UDP-N-acetyl-alpha-D-muramate in the intracellular. UDP-N-acetylmuramate:NADP+ oxidoreductase (EC 1.1.1.158), encoded by Ppro_3287 or MetaCyc_GHL0_3344_MONOMER. KEGG R03192.
- H(+) + CDP-4-dehydro-6-deoxy-D-glucose(2-) + NADPH ⇌ CDP-4-dehydro-3,6-dideoxy-D-glucose(2-) + H2O + NADP(+) in the intracellular. CDP-4-dehydro-3,6-dideoxy-D-glucose:NADP+ 3-oxydoreductase (EC 1.17.1.1), encoded by Ppro_3348. KEGG R03392.
- H(+) + NADH(2-) + CDP-4-dehydro-6-deoxy-D-glucose(2-) ⇌ CDP-4-dehydro-3,6-dideoxy-D-glucose(2-) + H2O + NAD(+) in the intracellular. CDP-4-dehydro-3,6-dideoxy-D-glucose:NAD+ 3-oxydoreductase (EC 1.17.1.1), encoded by Ppro_3348. KEGG R03391.
- H2O + UDP-D-glucose(2-) + 2 NAD(+) ⇌ 3 H(+) + 2 NADH(2-) + UDP-alpha-D-glucuronate(3-) in the intracellular. UDP-glucose:NAD+ 6-oxidoreductase (EC 1.1.1.22), encoded by Ppro_1022 or MetaCyc_GHL0_1062_MONOMER or MetaCyc_GHL0_2481_MONOMER or MetaCyc_GHL0_1033_MONOMER. KEGG R00286.
- H(+) + NADH(2-) + UDP-N-acetyl-3-O-(1-carboxylatovinyl)-alpha-D-glucosamine ⇌ UDP-N-acetyl-alpha-D-muramate + NAD(+) in the intracellular. UDP-N-acetylmuramate:NADP+ oxidoreductase (EC 1.1.1.158), encoded by Ppro_3287. KEGG R03191.
- H2O + 2 NAD(+) + UDP-N-acetyl-alpha-D-galactosamine ⇌ 2 H(+) + H(+) + 2 NADH(2-) + UDP-N-2-acetamido-2-deoxy-alpha-D-glucuronate in the intracellular. R06894 (EC 1.1.1.-), encoded by Ppro_2441. KEGG R06894.
- H2O + 2 NAD(+) + GDP-alpha-D-mannose ⇌ 3 H(+) + 2 NADH(2-) + GDP-D-mannuronate in the intracellular. GDP-D-mannose:NAD+ 6-oxidoreductase (EC 1.1.1.132), encoded by MetaCyc_GHL0_1062_MONOMER or MetaCyc_GHL0_2481_MONOMER. KEGG R00880.
- UDP-alpha-D-galacturonate ⇌ UDP-alpha-D-glucuronate(3-) in the intracellular. UDP-glucuronate 4-epimerase (EC 5.1.3.6), encoded by Ppro_3406. KEGG R01385.
- H2O + GDP-4-dehydro-6-deoxy-alpha-D-mannose(2-) ⇌ GDP-alpha-D-mannose in the intracellular. GDP-mannose 4,6-hydro-lyase (GDP-4-dehydro-6-deoxy-D-mannose-forming) (EC 4.2.1.47), encoded by Ppro_3405 or MetaCyc_GHL0_3463_MONOMER. KEGG R00888.
- H(+) + GTP + alpha-D-mannose 1-phosphate(2-) ⇌ diphosphate(3-) + GDP-alpha-D-mannose in the intracellular. GTP:alpha-D-mannose-1-phosphate guanylyltransferase (EC 2.7.7.13), encoded by Ppro_0028 or Ppro_2094. KEGG R00885.
- H(+) + GDP-alpha-D-mannose + phosphate ⇌ H(+) + GDP(2-) + alpha-D-mannose 1-phosphate(2-) in the intracellular. GDP:D-mannose-1-phosphate guanylyltransferase (EC 2.7.7.22), encoded by Ppro_0028 or Ppro_2094 or MetaCyc_GHL0_2128_MONOMER. KEGG R00883.
- alpha-D-mannose 1-phosphate(2-) ⇌ D-mannopyranose 6-phosphate(2-) in the intracellular. D-mannose 6-phosphate 1,6-phosphomutase (EC 5.4.2.8), encoded by Ppro_0028 or MetaCyc_GHL0_2292_MONOMER. KEGG R01818.
- 2 H(+) + D-mannopyranose 6-phosphate(2-) + Protein histidine ⇌ D-mannopyranose + Protein N(pi)-phospho-L-histidine in the intracellular. Protein-N(pai)-phosphohistidine:sugar N(pai)-phosphotransferase (EC 2.7.1.69), encoded by Ppro_0978. KEGG R02630.
- H(+) + D-mannopyranose 6-phosphate(2-) + ADP ⇌ D-mannopyranose + ATP in the intracellular. ATP:D-mannose 6-phosphotransferase (EC 2.7.1.1, 2.7.1.7), encoded by Ppro_0978. KEGG R01326.
- beta-D-fructofuranose 6-phosphate(2-) ⇌ D-mannopyranose 6-phosphate(2-) in the intracellular. D-mannose-6-phosphate aldose-ketose-isomerase (EC 5.3.1.8), encoded by Ppro_2096 or MetaCyc_GHL0_2130_MONOMER. KEGG R00772, R01819.
- H(+) + diphosphate(3-) + UDP-D-glucose(2-) ⇌ H(+) + UTP (3-) + alpha-D-glucose 1-phosphate(2-) in the intracellular. UTP:alpha-D-glucose-1-phosphate uridylyltransferase (EC 2.7.7.9), encoded by Ppro_0481 or MetaCyc_GHL0_485_MONOMER. KEGG R00289.
- alpha-D-glucose 6-phosphate(2-) ⇌ alpha-D-glucose 1-phosphate(2-) in the intracellular. alpha-D-Glucose 1-phosphate 1,6-phosphomutase (EC 5.4.2.10, 5.4.2.2, 5.4.2.5, 5.4.2.6, 5.4.2.8), encoded by Ppro_2017 or MetaCyc_GHL0_2051_MONOMER or MetaCyc_GHL0_3476_MONOMER. KEGG R00959.
- alpha-D-galactose 1-phosphate(2-) + UDP-D-glucose(2-) ⇌ alpha-D-glucose 1-phosphate(2-) + UDP-alpha-D-galactose in the intracellular. UDP-glucose:alpha-D-galactose-1-phosphate uridylyltransferase (EC 2.7.7.12), encoded by Ppro_0026 or MetaCyc_GHL0_26_MONOMER. KEGG R00955.
- H(+) + diphosphate(3-) + CDP-D-glucose(2-) ⇌ H(+) + CTP(3-) + alpha-D-glucose 1-phosphate(2-) in the intracellular. CTP:alpha-D-glucose-1-phosphate cytidylyltransferase (EC 2.7.7.33), encoded by MetaCyc_GHL0_3408_MONOMER. KEGG R00956.
- UDP-D-glucose(2-) ⇌ UDP-alpha-D-galactose in the intracellular. UDP-glucose 4-epimerase (EC 5.1.3.2), encoded by Ppro_2973 or MetaCyc_GHL0_3024_MONOMER. KEGG R00291.
- H(+) + diphosphate(3-) + UDP-alpha-D-galactose ⇌ H(+) + UTP (3-) + alpha-D-galactose 1-phosphate(2-) in the intracellular. UTP:alpha-D-galactose-1-phosphate uridylyltransferase (EC 2.7.7.10), encoded by Ppro_0026. KEGG R00502.
- H(+) + diphosphate(3-) + UDP-N-acetyl-alpha-D-glucosamine(2-) ⇌ H(+) + UTP (3-) + N-acetyl-alpha-D-glucosamine 1-phosphate(2-) in the intracellular. UTP:N-acetyl-alpha-D-glucosamine-1-phosphate uridylyltransferase (EC 2.7.7.23), encoded by Ppro_0501 or MetaCyc_GHL0_505_MONOMER. KEGG R00416.
- H(+) + CoA + N-acetyl-alpha-D-glucosamine 1-phosphate(2-) ⇌ acetyl-CoA(4-) + alpha-D-glucosamine 1-phosphate(1-) in the intracellular. Acetyl-CoA:D-glucosamine-1-phosphate N-acetyltransferase (EC 2.3.1.157), encoded by Ppro_0501 or MetaCyc_GHL0_505_MONOMER. KEGG R05332.
- alpha-D-glucosamine 1-phosphate(1-) ⇌ 2-ammonio-2-deoxy-D-glucopyranose 6-phosphate(1-) in the intracellular. D-Glucosamine 1-phosphate 1,6-phosphomutase (EC 5.4.2.10, 5.4.2.2), encoded by Ppro_2256 or MetaCyc_GHL0_2292_MONOMER. KEGG R02060.
- L-glutamine zwitterion + beta-D-fructofuranose 6-phosphate(2-) ⇌ 2-ammonio-2-deoxy-D-glucopyranose 6-phosphate(1-) + L-glutamate in the intracellular. L-glutamine:D-fructose-6-phosphate isomerase (deaminating) (EC 2.6.1.16), encoded by Ppro_0093 or Ppro_0957 or MetaCyc_GHL0_93_MONOMER. KEGG R00768.
- H2O + 2-ammonio-2-deoxy-D-glucopyranose 6-phosphate(1-) ⇌ NH4(+) + beta-D-fructofuranose 6-phosphate(2-) in the intracellular. D-glucosamine-6-phosphate aminohydrolase (ketol isomerizing) (EC 3.5.99.6), encoded by Ppro_0957 or Ppro_0093. KEGG R00765.
- beta-D-fructofuranose 6-phosphate(2-) ⇌ alpha-D-glucose 6-phosphate(2-) in the intracellular. alpha-D-Glucose 6-phosphate ketol-isomerase (EC 5.3.1.9), encoded by Ppro_1372 or MetaCyc_GHL0_1397_MONOMER. KEGG R02740.
- H(+) + alpha-D-glucose 6-phosphate(2-) + ADP ⇌ ATP + alpha-D-glucose in the intracellular. ATP:alpha-D-glucose 6-phosphotransferase (EC 2.7.1.1, 2.7.1.2), encoded by Ppro_0649. KEGG R01786.
- an oligophosphate + alpha-D-glucose ⇌ an oligophosphate + alpha-D-glucose 6-phosphate(2-) in the intracellular. Polyphosphate:D-glucose 6-phosphotransferase (EC 2.7.1.63), encoded by Ppro_0649. KEGG R02189.
- H2O + UDP-N-acetyl-alpha-D-glucosamine(2-) ⇌ H(+) + UDP + N-acetyl-alpha-D-mannosamine in the intracellular. UDP-N-acetyl-D-glucosamine 2-epimerase (EC 3.2.1.-, 3.2.1.183, 5.1.3.14), encoded by Ppro_2450. KEGG R00414.
- UDP-4-deoxy-4-formamido-beta-L-arabinose + ditrans,octacis-undecaprenyl phosphate ⇌ 4-deoxy-4-formamido-alpha-L-arabinopyranosyl di-trans,octa-cis-undecaprenyl phosphate + UDP in the intracellular. UDP-4-deoxy-4-formamido-L-arabinose:undecaprenyl-phosphate 4-deoxy-4-formamido-L-arabinosyltransferase (EC 2.4.2.-, 2.7.8.30, 2.7.8.-), encoded by Ppro_3616. KEGG R07661.
- UDP-N-acetyl-alpha-D-glucosamine(2-) ⇌ UDP-N-acetyl-alpha-D-mannosamine in the intracellular. UDP-N-acetyl-D-glucosamine 2-epimerase (EC 5.1.3.14), encoded by Ppro_2450 or MetaCyc_GHL0_2490_MONOMER. KEGG R00420.
- UDP-N-acetyl-alpha-D-glucosamine(2-) ⇌ UDP-N-acetyl-alpha-D-galactosamine in the intracellular. UDP-N-acetyl-D-glucosamine 4-epimerase (EC 5.1.3.2, 5.1.3.7), encoded by Ppro_2440. KEGG R00418.
- UDP-N-acetyl-alpha-D-glucosamine(2-) + phosphoenolpyruvate ⇌ UDP-N-acetyl-3-O-(1-carboxylatovinyl)-alpha-D-glucosamine + phosphate in the intracellular. Phosphoenolpyruvate:UDP-N-acetyl-D-glucosamine 1-carboxyvinyl-transferase (EC 2.5.1.7), encoded by Ppro_3044 or MetaCyc_GHL0_3095_MONOMER. KEGG R00660.
- N,N'-diacetylchitobiose + H2O ⇌ 2 N-acetyl-D-glucosamine in the intracellular. chitobiose N-acetylglucosaminohydrolase (EC 3.2.1.52), encoded by Ppro_2357. KEGG R00022, R06141.
- CDP-4-dehydro-6-deoxy-D-glucose(2-) + H2O ⇌ CDP-D-glucose(2-) in the intracellular. CDPglucose 4,6-hydro-lyase (EC 4.2.1.45), encoded by Ppro_3349 or MetaCyc_GHL0_3407_MONOMER. KEGG R02426.

Genes: Ppro_1372, MetaCyc_GHL0_1397_MONOMER, Ppro_2017, MetaCyc_GHL0_2051_MONOMER, MetaCyc_GHL0_3476_MONOMER, Ppro_0649, Ppro_0481, MetaCyc_GHL0_485_MONOMER, Ppro_1022, MetaCyc_GHL0_1062_MONOMER, MetaCyc_GHL0_2481_MONOMER, MetaCyc_GHL0_1033_MONOMER, Ppro_0978, Ppro_2096, MetaCyc_GHL0_2130_MONOMER, Ppro_0028, MetaCyc_GHL0_2292_MONOMER, Ppro_1425, Ppro_3405, MetaCyc_GHL0_3463_MONOMER, Ppro_2094, Ppro_2973, MetaCyc_GHL0_3024_MONOMER, Ppro_0026, MetaCyc_GHL0_26_MONOMER, Ppro_0093, Ppro_0957, MetaCyc_GHL0_93_MONOMER, Ppro_3406, Ppro_0501, MetaCyc_GHL0_505_MONOMER, Ppro_2450, Ppro_2256, Ppro_3616, MetaCyc_GHL0_2490_MONOMER, Ppro_2440, Ppro_3044, MetaCyc_GHL0_3095_MONOMER, Ppro_3287, MetaCyc_GHL0_3344_MONOMER, Ppro_2357, Ppro_3349, MetaCyc_GHL0_3407_MONOMER, Ppro_2441, Ppro_3348, MetaCyc_GHL0_2128_MONOMER, MetaCyc_GHL0_3408_MONOMER

Subsystem: Amino sugar and nucleotide sugar metabolism